One subsystem of E. coli iJR904 (bioasp/meneco-pp), a genome-scale metabolic model of an organism or community that the file does not name: 20 reactions.
The model file names no subsystems; reactions are grouped by the subsystem or pathway that their identifiers have in BiGG, VMH, KEGG or MetaCyc, so a group may be only a fragment of its pathway.

- Gamma-butyrobetainyl-CoA + L-Carnitine <-> Gamma-butyrobetaine + L-Carnitinyl-CoA in the cytosol. Gamma-butyrobetainyl-CoA: carnitine CoA transferase (EC 2.8.3.21), no gene assigned.
- ATP C10H12N5O13P3 + Coenzyme A + L-Carnitine -> ADP C10H12N5O10P2 + L-Carnitinyl-CoA + Phosphate in the cytosol. Carnitine-CoA Ligase, no gene assigned.
- 2 H+ [cytosol] + 0.5 O2 [cytosol] + Ubiquinol-8 [cytosol] -> H2O [cytosol] + 2 H+ [periplasm] + Ubiquinone-8 [cytosol]. Cytochrome oxidase bd (ubiquinol-8: 2 protons) (periplasm), no gene assigned.
- Glycerol 3-phosphate + Ubiquinone-8 -> Dihydroxyacetone phosphate + Ubiquinol-8 in the cytosol. Glycerol-3-phosphate dehydrogenase (ubiquinone-8), no gene assigned.
- 2 H+ [cytosol] + Hydrogen [cytosol] + Ubiquinone-8 [cytosol] -> 2 H+ [periplasm] + Ubiquinol-8 [cytosol]. Hydrogenase (ubiquinone-8: 2 protons) (periplasm), no gene assigned.
- 4 H+ [cytosol] + Nicotinamide adenine dinucleotide - reduced [cytosol] + Ubiquinone-8 [cytosol] -> Nicotinamide adenine dinucleotide [cytosol] + 3 H+ [periplasm] + Ubiquinol-8 [cytosol]. NADH dehydrogenase (ubiquinone-8 & 3 protons) (periplasm) (EC 1.6.5.3), no gene assigned.
- H+ + Nicotinamide adenine dinucleotide - reduced + Ubiquinone-8 -> Nicotinamide adenine dinucleotide + Ubiquinol-8 in the cytosol. NADH dehydrogenase (ubiquinone-8 ), no gene assigned.
- H+ + Nicotinamide adenine dinucleotide phosphate - reduced + Ubiquinone-8 -> Nicotinamide adenine dinucleotide phosphate + Ubiquinol-8 in the cytosol. NADPH Quinone Reductase (Ubiquinone-8), no gene assigned.
- 2 H+ [cytosol] + Nitrate [cytosol] + Ubiquinol-8 [cytosol] -> Nitrite [cytosol] + H2O [cytosol] + 2 H+ [periplasm] + Ubiquinone-8 [cytosol]. Nitrate reductase (Ubiquinol-8) (periplasm), no gene assigned.
- 5 H+ + 3 Nicotinamide adenine dinucleotide - reduced + Nitrite -> 2 H2O + Ammonium + 3 Nicotinamide adenine dinucleotide in the cytosol. Nitrite Reductase (NADH) (EC 1.7.1.15, 1.7.1.4), no gene assigned.
- 2 O2 + Ubiquinol-8 -> 2 H+ + 2 Superoxide anion + Ubiquinone-8 in the cytosol. Quinol monooxygenase (Ubiquinol-8), no gene assigned.
- Ubiquinone-8 + Succinate -> Fumarate + Ubiquinol-8 in the cytosol. Succinate dehydrogenase (irreversible), no gene assigned.
- Dimethyl sulfoxide + Menaquinol 8 -> Dimethyl sulfide + Menaquinone 8 + H2O in the cytosol. Dimethyl sulfoxide reductase (Menaquinol 8), no gene assigned.
- H+ + Menaquinone 8 + Nicotinamide adenine dinucleotide - reduced -> Menaquinol 8 + Nicotinamide adenine dinucleotide in the cytosol. NADH dehydrogenase (menaquinone-8 & 0 protons), no gene assigned.
- Menaquinol 8 [cytosol] + Dimethyl sulfoxide [periplasm] -> Dimethyl sulfide [periplasm] + Menaquinone 8 [cytosol] + H2O [periplasm]. Dimethyl sulfoxide reductase (Menaquinol 8) (periplasm), no gene assigned.
- H+ + Menaquinone 8 + Nicotinamide adenine dinucleotide phosphate - reduced -> Nicotinamide adenine dinucleotide phosphate + Menaquinol 8 in the cytosol. NADPH Quinone Reductase (Menaquinone-8), no gene assigned.
- 2-Demethylmenaquinol 8 + Dimethyl sulfoxide -> Dimethyl sulfide + H2O + 2-Demethylmenaquinone 8 in the cytosol. Dimethyl sulfoxide reductase (Demethylmenaquinol 8), no gene assigned.
- 2-Demethylmenaquinone 8 + Glycerol 3-phosphate -> 2-Demethylmenaquinol 8 + Dihydroxyacetone phosphate in the cytosol. Glycerol-3-phosphate dehydrogenase (demethylmenaquinone-8) (EC 1.1.99.5), no gene assigned.
- 2-Demethylmenaquinol 8 [cytosol] + H+ [periplasm] + Trimethylamine N-oxide [periplasm] -> Trimethylamine [periplasm] + 2-Demethylmenaquinone 8 [cytosol] + H2O [periplasm]. Trimethylamine N-oxide reductase (demethylmenaquinol 8) (periplasm), no gene assigned.
- 2-Demethylmenaquinone 8 [cytosol] + 2 H+ [cytosol] + Hydrogen [cytosol] -> 2-Demethylmenaquinol 8 [cytosol] + 2 H+ [periplasm]. Hydrogenase (Demethylmenaquinone-8: 2 protons) (periplasm) (EC 1.18.99.1), no gene assigned.

Subsystem: Oxidative Phosphorylation